# Phospholipid Biosynthesis CL(15:1(9Z)/14:1(9Z)/15:1(9Z)/14:1(9Z)) (PW755411)

Organism: Escherichia coli
Category: Metabolic

## Summary
Phospholipids are membrane components in E. coli. The major phospholipids of E. coli are phosphatidylethanolamine, phosphatidylglycerol and cardiolipin. All phospholipids contain sn-glycerol-3-phosphate esterified with fatty acids at the sn-1 and sn-2 positions. The reaction starts from a glycerone phosphate (dihydroxyacetone phosphate) produced in glycolysis. The glycerone phosphate is transformed to a sn-glycerol 3-phosphate (glycerol 3 phosphate) by NADPH driven glycerol-3-phosphate dehydrogenase. Sn-glycerol 3-phosphate is transformed to a 1-acyl-sn-glycerol 3-phosphate(1-oleyl-2-lyso-phosphatidate , 1-palmitoylglycerol 3-phosphate , 1-stearoyl-sn-glycerol 3-phosphate). This can be achieve by a sn-glycerol-3-phosphate 1-0-acyltransferase that interacts either with a long-chain acyl-CoA or with an acyl-[acp]. The 1-acyl-sn-glycerol 3-phosphate is transformed into a 1,2-diacyl-sn-glycerol 3-phosphate through a 1-acylglycerol-3-phosphate O-acyltransferase. This compound is then converted into a CPD-diacylglycerol through a CTP (phosphatidate cytididyltransferase. CPD-diacylglycerol can be transformed either to a L-1-phosphatidylserine or a L-1-phosphatidylglycerol-phosphate through a phosphatidylserine synthase or a phosphatidylglycerophosphate synthase respectively. The L-1-phosphatidylserine transforms into L-1-phosphatidylethanolamine through a phosphatidylserine decarboxylase, o the other hand L-1-phosphatidylglycerol-phosphate gets transformed into a L-1-phosphatidyl-glycerol through a phosphatidylglycerophosphatase. These 2 products combines produce a cardiolipin and a ethanolamine. The L-1 phosphatidyl-glycerol can also interact with cardiolipin synthase resulting in a glycerol and a cardiolipin.

## Reactions among these elements
1. Dihydroxyacetone phosphate + Hydrogen Ion + NADPH => NADP + Glycerol 3-phosphate; enzyme: glycerol-3-phosphate dehydrogenase (aerobic) (gpsA)

## Proteins
Glycerol-3-phosphate dehydrogenase [NAD(P)+] (gpsA, P0A6S7); Glycerol-3-phosphate acyltransferase (plsB, P0A7A7); 1-acyl-sn-glycerol-3-phosphate acyltransferase (plsC, P26647); Phosphatidate cytidylyltransferase (cdsA, P0ABG1); CDP-diacylglycerol--serine O-phosphatidyltransferase (pssA, P23830); Phosphatidylserine decarboxylase proenzyme (psd, P0A8K1); CDP-diacylglycerol--glycerol-3-phosphate 3-phosphatidyltransferase (pgsA, P0ABF8); Phosphatidylglycerophosphatase B (pgpB, P0A924); Phosphatidylglycerophosphatase A (pgpA, P18200); Cardiolipin synthase C (clsC, P75919)

## Metabolites
Carbon dioxide; Coenzyme A; Cytidine monophosphate; Cytidine triphosphate; Dihydroxyacetone phosphate; Ethanolamine; Glycerol 3-phosphate; Hydrogen Ion; L-Serine; LysoPA(15:1(9Z)/0:0); NADP; NADPH; Phosphate; Pyrophosphate; Water

## References
PMID 26443744